Fatty acid oxidation in Enterobacter hormaechei YT2
Subsystem of AGORA 1.03 Enterobacter hormaechei YT2, a genome-scale metabolic model of Enterobacter hormaechei YT2. It holds 10 reactions and 8 genes.

1. acetyl-CoA C-acyltransferase (butanoyl-CoA) (r), EC 2.3.1.16, 2.3.1.9
   Acetyl-CoA + Butanoyl-CoA <=> 3-Oxohexanoyl-CoA + CoA  (cytosol)
   Genes: ((g.25881.CDS.1757 or g.25881.CDS.21 or g.25881.CDS.3569 or g.25881.CDS.743)) or ((g.25881.CDS.1757 or g.25881.CDS.21 or g.25881.CDS.3569 or g.25881.CDS.743))

2. acetyl-CoA C-acyltransferase (hexanoyl-CoA) (r), EC 2.3.1.9
   Acetyl-CoA + Hexanoyl-CoA (n-C6:0CoA) <=> 3-Oxooctanoyl-CoA + CoA  (cytosol)
   Genes: g.25881.CDS.1757 or g.25881.CDS.21 or g.25881.CDS.743 or g.25881.CDS.3569

3. acetyl-CoA C-acyltransferase (octanoyl-CoA) (r), EC 2.3.1.16, 2.3.1.9
   Acetyl-CoA + Octanoyl-CoA (n-C8:0CoA) <=> 3-Oxodecanoyl-CoA + CoA  (cytosol)
   Genes: g.25881.CDS.743 or g.25881.CDS.3569 or g.25881.CDS.21 or g.25881.CDS.1757

4. acetyl-CoA C-acyltransferase (decanoyl-CoA) (r), EC 2.3.1.9
   Acetyl-CoA + Decanoyl-CoA (n-C10:0CoA) <=> 3-Oxododecanoyl-CoA + CoA  (cytosol)
   Genes: g.25881.CDS.1757 or g.25881.CDS.21 or g.25881.CDS.3569 or g.25881.CDS.743

5. acetyl-CoA C-acyltransferase (dodecanoyl-CoA) (r), EC 2.3.1.16, 2.3.1.9
   Acetyl-CoA + Dodecanoyl-CoA (n-C12:0CoA) <=> 3-Oxotetradecanoyl-CoA + CoA  (cytosol)
   Genes: g.25881.CDS.3569 or g.25881.CDS.743 or g.25881.CDS.21 or g.25881.CDS.1757

6. acetyl-CoA C-acyltransferase (tetradecanoyl-CoA) (r), EC 2.3.1.155, 2.3.1.16, 2.3.1.9
   Acetyl-CoA + Tetradecanoyl-CoA (n-C14:0CoA) <=> 3-oxopalmitoyl-CoA(4-) + CoA  (cytosol)
   Genes: g.25881.CDS.3569 or g.25881.CDS.743 or g.25881.CDS.21 or g.25881.CDS.1757

7. Acetyl Coenzyme A Carboxylase, EC 6.4.1.2
   Acetyl-CoA + ATP + Bicarbonate => ADP + H+ + Malonyl-CoA + phosphate  (cytosol)
   Genes: 1259823.3.peg.4201

8. Malonyl Coenzyme A-Acp Transacylase, EC 2.3.1.-, 2.3.1.0, 2.3.1.39
   acyl carrier protein + Malonyl-CoA <=> CoA + Malonyl-[acyl-carrier protein]  (cytosol)
   Genes: 1259823.3.peg.4201

9. fatty-acyl-ACP hydrolase, EC 3.1.2.21
   H2O + Octanoyl-ACP (n-C8:0ACP) => acyl carrier protein + H+ + octanoate (n-C8:0)  (cytosol)
   Genes: g.25881.CDS.66

10. Acetyl Coenzyme A Acp Transacylase, EC 2.3.1.-, 2.3.1.179, 2.3.1.180
   acyl carrier protein + Acetyl-CoA <=> Acetyl-ACP + CoA  (cytosol)
   Genes: (g.25881.CDS.3131) and (g.25881.CDS.3088)